Terpenoid backbone biosynthesis in Staphylococcus epidermidis VCU028
Subsystem of AGORA2 Staphylococcus epidermidis VCU028, a genome-scale metabolic model of Staphylococcus epidermidis VCU028, version 2.01. It holds 10 reactions and 9 genes.

1. geranylgeranyltranstransferase, EC 2.5.1.81
   2-trans,6-trans,10-trans-geranylgeranyl diphosphate(3-) + Isopentenyl diphosphate => all-trans-Pentaprenyl diphosphate + Diphosphate  (cytosol)
   Genes: SEVCU028_RS10500 or SEVCU028_RS10490
   MetaNetX MNXR71442

2. trans-pentaprenyltranstransferase, EC 2.5.1.90
   Isopentenyl diphosphate + all-trans-Pentaprenyl diphosphate => all-trans-Hexaprenyl diphosphate + Diphosphate  (cytosol)
   Genes: SEVCU028_RS10500 or SEVCU028_RS10490
   MetaNetX MNXR74519

3. trans-hexaprenyltranstransferase, EC 2.5.1.30
   all-trans-Hexaprenyl diphosphate + Isopentenyl diphosphate => all-trans-Heptaprenyl diphosphate + Diphosphate  (cytosol)
   Genes: SEVCU028_RS10490 and SEVCU028_RS10500
   MetaNetX MNXR69238

4. all-trans-Heptaprenyltransferase, EC 2.5.1.90
   all-trans-Heptaprenyl diphosphate + Isopentenyl diphosphate => all-trans-Octaprenyl diphosphate + Diphosphate  (cytosol)
   MetaNetX MNXR74518

5. dimethylallyl-diphosphate:leachianone-G 2-dimethylallyltransferase
   Dimethylallyl diphosphate + Leachianone G <=> Diphosphate + Sophoraflavanone G  (cytosol)
   Genes: SEVCU028_RS07310

6. 2-C-methyl-D-erythritol 4-phosphate cytidylyltransferase, EC 2.7.7.60
   2-C-methyl-D-erythritol 4-phosphate + CTP + H+ => 4-(cytidine 5-diphospho)-2-C-methyl-D-erythritol + Diphosphate  (cytosol)
   Genes: SEVCU028_RS03360 or EQW00_RS11040 [WP_001832311.1]
   MetaNetX MNXR69431

7. 4-(cytidine 5-diphospho)-2-C-methyl-D-erythritol kinase, EC 2.7.1.148
   4-(cytidine 5-diphospho)-2-C-methyl-D-erythritol + ATP => 2-phospho-4-(cytidine 5-diphospho)-2-C-methyl-D-erythritol + ADP + H+  (cytosol)
   Genes: SEVCU028_RS00825
   MetaNetX MNXR1102

8. dimethylallyl-diphosphate:naringenin 8-dimethylallyltransferase
   Dimethylallyl diphosphate + Naringenin <=> Flavaprenin + Diphosphate  (cytosol)
   Genes: SEVCU028_RS02310

9. S-prenyl-L-cysteine:oxygen oxidoreductase
   H2O + O2 + Prenyl-L-cysteine => L-cysteine + Hydrogen peroxide + Prenal  (cytosol)
   Genes: msrA [WP_001831153.1] or WP_002439749.1

10. prenyl transferase, EC 2.5.1.30
   Farnesyl diphosphate + 4 Isopentenyl diphosphate => all-trans-Heptaprenyl diphosphate + 4 Diphosphate  (cytosol)